Valine, leucine and isoleucine biosynthesis in Paenibacillus mucilaginosus 3016
Subsystem of KBase model GCF_000250655.1, a genome-scale metabolic model of Paenibacillus mucilaginosus 3016. It holds 9 reactions and 8 genes.
The model file names no subsystems; reactions are grouped by the subsystem or pathway that their identifiers have in BiGG, VMH, KEGG or MetaCyc, so a group may be only a fragment of its pathway.

1. acetyl-CoA:3-methyl-2-oxobutanoate C-acetyltransferase (thioester-hydrolysing, carboxymethyl-forming) (rxn00902_c0), EC 2.3.3.13, 4.1.3.12
   H2O + Acetyl-CoA + 3-Methyl-2-oxobutanoate -> CoA + H+ + 2-Isopropylmalate  (cytosol)
   Genes: PM3016_RS02825 and PM3016_RS03475
   KEGG R01213

2. 2-Isopropylmalate hydro-lyase (rxn02789_c0), EC 4.2.1.33
   2-Isopropylmalate <-> H2O + 2-Isopropylmaleate  (cytosol)
   Genes: PM3016_RS26360 or PM3016_RS26360
   KEGG R03968

3. 3-Isopropylmalate hydro-lyase (rxn02811_c0), EC 4.2.1.33
   3-Isopropylmalate <-> H2O + 2-Isopropylmaleate  (cytosol)
   Genes: PM3016_RS26360 or PM3016_RS26360
   KEGG R04001

4. (S)-2-Aceto-2-hydroxybutanoate:NADP+ oxidoreductase (isomerizing) (rxn03436_c0), EC 1.1.1.86, 5.4.99.3
   2-Aceto-2-hydroxybutanoate <-> (R)-3-Hydroxy-3-methyl-2-oxopentanoate  (cytosol)
   Genes: PM3016_RS03470
   KEGG R05069

5. (R)-2,3-Dihydroxy-3-methylpentanoate:NADP+ oxidoreductase (isomerizing) (rxn03435_c0), EC 1.1.1.86
   NADP + 2,3-Dihydroxy-3-methylvalerate <-> NADPH + H+ + (R)-3-Hydroxy-3-methyl-2-oxopentanoate  (cytosol)
   Genes: PM3016_RS03470
   KEGG R05068

6. 3-Isopropylmalate:NAD+ oxidoreductase (rxn03062_c0), EC 1.1.1.85
   NAD + 3-Isopropylmalate <-> NADH + H+ + 2-isopropyl-3-oxosuccinate  (cytosol)
   Genes: PM3016_RS03505
   KEGG R04426

7. L-Isoleucine:NAD+ oxidoreductase(deaminating) (rxn01573_c0), EC 1.4.1.9
   H2O + NAD + L-Isoleucine <-> NADH + NH3 + H+ + 3MOP  (cytosol)
   Genes: PM3016_RS24550
   KEGG R02196

8. (R)-2,3-Dihydroxy-3-methylpentanoate hydro-lyase (rxn03437_c0), EC 4.2.1.9
   2,3-Dihydroxy-3-methylvalerate -> H2O + 3MOP  (cytosol)
   Genes: PM3016_RS11945 and PM3016_RS31270
   KEGG R05070

9. (R)-2,3-Dihydroxy-3-methylbutanoate:NADP+ oxidoreductase (isomerizing) (rxn03068_c0), EC 1.1.1.86
   NADP + 2,3-Dihydroxy-isovalerate <-> NADPH + H+ + 2-Oxo-3-hydroxyisovalerate  (cytosol)
   Genes: PM3016_RS03470
   KEGG R04440

Genes: PM3016_RS02825, PM3016_RS03475, PM3016_RS03470, PM3016_RS26360, PM3016_RS03505, PM3016_RS24550, PM3016_RS11945, PM3016_RS31270